Biotin metabolism in Bordetella petrii (strain ATCC BAA-461 / DSM 12804 / CCUG 43448)
Subsystem of Path2Models BMID000000141046, a genome-scale metabolic model of Bordetella petrii (strain ATCC BAA-461 / DSM 12804 / CCUG 43448). It holds 18 reactions and 22 genes.
The model assigns no subsystems; reactions are grouped by the KEGG pathway of their KEGG reaction, so a group may be only a fragment of its pathway. Arrows are two-way because the pipeline did not curate directions.

- H(+) + AMP + Holo-[carboxylase] <-> biotinyl-5'-AMP + Apo-[carboxylase] in the intracellular. Biotinyl-5'-AMP:apo-[carboxylase] ligase (AMP-forming) (EC 6.3.4.10, 6.3.4.11, 6.3.4.15, 6.3.4.9), encoded by Bpet4809. KEGG R05145.
- H(+) + ATP + biotin <-> diphosphate(3-) + biotinyl-5'-AMP in the intracellular. biotin:CoA ligase (AMP-forming) (EC 6.2.1.11, 6.3.4.10, 6.3.4.11, 6.3.4.15, 6.3.4.9), encoded by Bpet4809. KEGG R01074.
- diphosphate(3-) + AMP + pimeloyl-CoA(5-) <-> CoA + pimelate(2-) + ATP in the intracellular. 6-Carboxyhyxanoate:CoA ligase (AMP-forming) (EC 6.2.1.14), encoded by MetaCyc_GJBO_10_MONOMER. KEGG R03209.
- 3 H(+) + dethiobiotin(1-) + ADP + phosphate <-> 7,8-diaminononanoate cation + CO(2) + ATP in the intracellular. 7,8-Diaminononanoate:carbon-dioxide cyclo-ligase (EC 6.3.3.3), encoded by Bpet0009 or MetaCyc_GJBO_9_MONOMER. KEGG R03182.
- H(+) + L-alanine zwitterion + pimeloyl-CoA(5-) <-> 8-amino-7-oxononanoic acid zwitterion + CoA + CO(2) in the intracellular. 6-Carboxyhexanoyl-CoA:L-alanine C-carboxyhexanoyltransferase (decarboxylating) (EC 2.3.1.47), encoded by Bpet0010 or MetaCyc_GJBO_10_MONOMER. KEGG R03210.
- 8-amino-7-oxononanoic acid zwitterion + S-adenosyl-L-methionine <-> 7,8-diaminononanoate cation + S-adenosyl-4-methylthio-2-oxobutanoate in the intracellular. S-Adenosyl-L-methionine:8-amino-7-oxononanoate aminotransferase (EC 2.6.1.62), encoded by Bpet0011 or MetaCyc_GJBO_11_MONOMER. KEGG R03231.
- 8-amino-7-oxononanoic acid zwitterion + CO(2) + holo-[acyl-carrier protein] <-> Pimelyl-[acyl-carrier protein] + L-alanine zwitterion in the intracellular. RXN-11484.c (EC 2.3.1.47), encoded by Bpet0010. KEGG R10124.
- CO(2) + holo-[acyl-carrier protein] + 3-Ketopimeloyl-[acp] methyl ester <-> carboxyacetyl-[acyl-carrier protein] + Glutaryl-[acp] methyl ester in the intracellular. glutaryl-[acp]-methyl-ester:malonyl-[acyl-carrier protein] C-acyltransferase (decarboxylating) (EC 2.3.1.179, 2.3.1.41), encoded by Bpet4436 or Bpet1757 or Bpet4127 or Bpet4439. KEGG R10119.
- H(+) + NADPH + Enoylglutaryl-[acp] methyl ester <-> NADP(+) + Glutaryl-[acp] methyl ester in the intracellular. glutaryl-[acp]-methyl-ester:NADP+ oxidoreductase (EC 1.3.1.10), encoded by Bpet0628. KEGG R10118.
- H(+) + NADPH + 3-Ketoglutaryl-[acp] methyl ester <-> NADP(+) + 3-Hydroxyglutaryl-[acp] methyl ester in the intracellular. 3-hydroxyglutaryl-[acp]-methyl-ester:NADP+ oxidoreductase (EC 1.1.1.100), encoded by Bpet1755 or Bpet1965 or Bpet3662 or Bpet3787 or Bpet4167 or Bpet4438. KEGG R10116.
- H2O + Enoylglutaryl-[acp] methyl ester <-> 3-Hydroxyglutaryl-[acp] methyl ester in the intracellular. 3-hydroxyglutaryl-[acp]-methyl-ester hydro-lyase (EC 4.2.1.59), encoded by Bpet2524. KEGG R10117.
- H(+) + NADPH + 3-Ketopimeloyl-[acp] methyl ester <-> NADP(+) + 3-Hydroxypimeloyl-[acp] methyl ester in the intracellular. 3-hydroxypimeloyl-[acp]-methyl-ester:NADP+ oxidoreductase (EC 1.1.1.100), encoded by Bpet1755 or Bpet1965 or Bpet3662 or Bpet3787 or Bpet4167 or Bpet4438. KEGG R10120.
- H2O + Enoylpimeloyl-[acp] methyl ester <-> 3-Hydroxypimeloyl-[acp] methyl ester in the intracellular. 3-hydroxypimeloyl-[acp]-methyl-ester hydro-lyase (EC 4.2.1.59), encoded by Bpet2524. KEGG R10121.
- H(+) + NADPH + Enoylpimeloyl-[acp] methyl ester <-> Pimelyl-[acyl-carrier protein] methyl ester + NADP(+) in the intracellular. pimelyl-[acyl-carrier protein]-methyl-ester:NADP+ oxidoreductase (EC 1.3.1.10), encoded by Bpet0628. KEGG R10122.
- H2O + biotin + NADP(+) <-> H(+) + biotinate sulfoxide + NADPH in the intracellular. Biotin sulfoxide reductase (EC 1.-.-.-), encoded by Bpet4165. KEGG R10127.
- H(+) + S-adenosyl-L-homocysteine + Malonyl-[acp] methyl ester <-> S-adenosyl-L-methionine + carboxyacetyl-[acyl-carrier protein] in the intracellular. S-adenosyl-L-methionine:malonyl-CoA O-methyltransferase (EC 2.1.1.197), encoded by Bpet4704. KEGG R09543.
- 2 H(+) + dethiobiotin(1-) + 2 S-adenosyl-L-methionine + 2 e(-) + a sulfur acceptor <-> biotin + 2 5'-deoxyadenosine + 2 L-methionine zwitterion in the intracellular. dethiobiotin:sulfur sulfurtransferase (EC 2.8.1.6), encoded by Bpet3663. KEGG R01078.
- CO(2) + holo-[acyl-carrier protein] + 3-Ketoglutaryl-[acp] methyl ester <-> carboxyacetyl-[acyl-carrier protein] + Malonyl-[acp] methyl ester in the intracellular. malonyl-[acyl-carrier protein]-methyl-ester:malonyl-[acyl-carrier protein] C-acyltransferase (EC 2.3.1.179, 2.3.1.41), encoded by Bpet4436 or Bpet1757 or Bpet4127 or Bpet4439. KEGG R10115.

Genes: Bpet4809, Bpet3663, Bpet0009, MetaCyc_GJBO_9_MONOMER, Bpet0011, MetaCyc_GJBO_11_MONOMER, Bpet0010, MetaCyc_GJBO_10_MONOMER, Bpet4704, Bpet1755, Bpet1965, Bpet3662, Bpet3787, Bpet4167, Bpet4438, Bpet2524, Bpet0628, Bpet4436, Bpet1757, Bpet4127, Bpet4439, Bpet4165